AGORA2 Pseudomonas fluorescens PfO 1: Pentose and glucuronate interconversions
Organism: Pseudomonas fluorescens PfO 1
10 reactions and 17 genes.
Reactions are grouped by the subsystem they have in other AGORA2 strains.

1. 2,5-dioxopentanoate:NADP+ 5-oxidoreductase, EC 1.2.1.3, 1.2.1.26
   2,5-Dioxopentanoate + H2O + NADP+ ⇌ 2-Oxoglutarate + 2 H+ + NADPH  (cytoplasm)
   Genes: g.353.peg.1297

2. arabinose-5-phosphate isomerase, EC 5.3.1.13
   D-ribulose 5-phosphate(2-) ⇌ D-Arabinose 5-phosphate  (cytoplasm)
   Genes: g.353.peg.5027

3. ATP:D-arabinose 5-phosphotransferase
   D-Arabinose + ATP ⇌ ADP + D-Arabinose 5-phosphate + H+  (cytoplasm)
   Genes: g.353.peg.1109

4. L-arabinose isomerase, EC 5.3.1.4
   L-arabinose ⇌ L-Ribulose  (cytoplasm)
   Genes: g.353.peg.1457 or g.353.peg.259 or g.353.peg.316 or g.353.peg.4876

5. D ribose aldose ketose isomerase
   D-ribose ⇌ D-ribulose  (cytoplasm)
   Genes: g.353.peg.1263

6. ATP:D-ribulose-5-phosphate 1-phosphotransferase, EC 2.7.1.19
   ATP + D-ribulose 5-phosphate(2-) ⇌ ADP + H+ + D-Ribulose 1,5-bisphosphate  (cytoplasm)
   Genes: g.353.peg.2899

7. L-ribulose-5-phosphate 3-epimerase
   L-Ribulose 5-phosphate ⇌ L-Xylulose 5-phosphate  (cytoplasm)
   Genes: 205922.5.5136_38.peg

8. L-ribulose-phosphate 4-epimerase, EC 5.1.3.4
   L-Ribulose 5-phosphate ⇌ D-xylulose 5-phosphate(2-)  (cytoplasm)
   Genes: g.353.peg.4892

9. UDPglucoseNAD+ oxidoreductase, EC 1.1.1.22
   H2O + 2 NAD+ + UDPglucose ⇌ 3 H+ + 2 NADH + UDP-D-glucuronate  (cytoplasm)
   Genes: g.353.peg.3682 or g.353.peg.1669 or g.353.peg.1887 or g.353.peg.3818

10. xylose isomerase, EC 5.3.1.5
   aldehydo-D-xylose ⇌ D-xylulose  (cytoplasm)
   Genes: g.353.peg.815 or g.353.peg.4304

Genes: g.353.peg.1297, g.353.peg.5027, g.353.peg.1109, g.353.peg.1457, g.353.peg.259, g.353.peg.316, g.353.peg.4876, g.353.peg.1263, g.353.peg.2899, 205922.5.5136_38.peg, g.353.peg.4892, g.353.peg.3682, g.353.peg.1669, g.353.peg.1887, g.353.peg.3818, g.353.peg.815, g.353.peg.4304